gluconeogenesis I in an organism or community that the file does not name
Subsystem of output_orthofinder_from_CFT073 (PaulineGHG/aucomana), a genome-scale metabolic model of an organism or community that the file does not name. It holds 13 reactions and 17 genes.

1. NAD-dependent malic enzyme
   (S)-malate + NAD+ -> pyruvate + CO2 + NADH  (cytosol)
   Genes: SF1746

2. Phosphoenolpyruvate synthase
   H2O + ATP + pyruvate <-> 2 H+ + phosphate + phosphoenolpyruvate + AMP  (cytosol)
   Genes: SF1528

3. Enolase
   2-phospho-D-glycerate <-> H2O + phosphoenolpyruvate  (cytosol)
   Genes: SF2794

4. Probable phosphoglycerate mutase 2
   2-phospho-D-glycerate <-> 3-phospho-D-glycerate  (cytosol)
   Genes: (SF3651) or (SF4427) or (SF0549)

5. Phosphoglycerate kinase
   3-phospho-D-glycerate + ATP <-> 3-phospho-D-glyceroyl phosphate + ADP  (cytosol)
   Genes: SF2911

6. Glyceraldehyde 3-phosphate dehydrogenase A
   D-glyceraldehyde 3-phosphate + phosphate + NAD+ <-> H+ + 3-phospho-D-glyceroyl phosphate + NADH  (cytosol)
   Genes: (SF1795) or (SF1444)

7. Fructose-bisphosphate aldolase class II
   β-D-fructose 1,6-bisphosphate <-> glycerone phosphate + D-glyceraldehyde 3-phosphate  (cytosol)
   Genes: (SF2910) or (SF2159)

8. Triosephosphate isomerase
   D-glyceraldehyde 3-phosphate <-> glycerone phosphate  (cytosol)
   Genes: SF3997

9. Fructose-1,6-bisphosphatase
   β-D-fructose 1,6-bisphosphate + H2O -> phosphate + β-D-fructofuranose 6-phosphate  (cytosol)
   Genes: SF4258

10. Glucose-6-phosphate isomerase
   D-glucopyranose 6-phosphate <-> β-D-fructofuranose 6-phosphate  (cytosol)
   Genes: SF4180

11. NAD-dependent malic enzyme
   (S)-malate + NAD+ <-> oxaloacetate + NADH + H+  (cytosol)
   Genes: (SF3276) or (SF1746)

12. Phosphoenolpyruvate carboxykinase (ATP)
   oxaloacetate + ATP -> phosphoenolpyruvate + ADP + CO2  (cytosol)
   Genes: SF3422

13. NADP-dependent malic enzyme
   (S)-malate + NADP+ -> pyruvate + CO2 + NADPH  (cytosol)
   Genes: SF2505